Galactose metabolism - Thermoanaerobacter sp. X513
KEGG pathway thx00052
Organism: Thermoanaerobacter sp. X513 (Prokaryotes > Bacteria > Clostridia > Thermoanaerobacter)
The steps and any description are KEGG's general ones. This genome's genes are matched to them by orthology.
Class: Metabolism > Carbohydrate metabolism

[UDP-Gal biosynthesis, Gal => UDP-Gal (module M00554, complete in this genome)]
(1) alpha-D-Galactose => alpha-D-Galactose 1-phosphate. ATP + alpha-D-Galactose <=> ADP + alpha-D-Galactose 1-phosphate (R01092, EC 2.7.1.6). Catalysed by galactokinase: Thet_1826.
(2) alpha-D-Galactose 1-phosphate <=> UDP-alpha-D-galactose. UDP-glucose + alpha-D-Galactose 1-phosphate <=> D-Glucose 1-phosphate + UDP-alpha-D-galactose (R00955, EC 2.7.7.12). Catalysed by UDPglucose--hexose-1-phosphate uridylyltransferase: Thet_0250, Thet_1827.

[Further reactions]
UDP-alpha-D-galactose <=> UDP-glucose. UDP-glucose <=> UDP-alpha-D-galactose (R00291, EC 5.1.3.2). Catalysed by UDP-glucose 4-epimerase: Thet_1825.
D-Galactonate => 2-Dehydro-3-deoxy-D-galactonate. D-Galactonate <=> 2-Dehydro-3-deoxy-D-galactonate + H2O (R03033, EC 4.2.1.6). Catalysed by galactonate dehydratase: Thet_0163.
D-Tagatose 6-phosphate <=> D-Tagatose 1,6-bisphosphate. D-Tagatose 6-phosphate + ATP <=> D-Tagatose 1,6-bisphosphate + ADP (R03236, EC 2.7.1.11). Catalysed by 6-phosphofructokinase 1: Thet_1716; ATP-dependent phosphofructokinase / diphosphate-dependent phosphofructokinase: Thet_1945.
D-Tagatose 6-phosphate <=> D-Tagatose 1,6-bisphosphate. CTP + D-Tagatose 6-phosphate <=> CDP + D-Tagatose 1,6-bisphosphate (R03237, EC 2.7.1.11). Catalysed by 6-phosphofructokinase 1: Thet_1716.
D-Tagatose 6-phosphate <=> D-Tagatose 1,6-bisphosphate. UTP + D-Tagatose 6-phosphate <=> UDP + D-Tagatose 1,6-bisphosphate (R03238, EC 2.7.1.11). Catalysed by 6-phosphofructokinase 1: Thet_1716.
D-Tagatose 6-phosphate <=> D-Tagatose 1,6-bisphosphate. ITP + D-Tagatose 6-phosphate <=> IDP + D-Tagatose 1,6-bisphosphate (R03239, EC 2.7.1.11). Catalysed by 6-phosphofructokinase 1: Thet_1716.
Galactitol => Galactitol 1-phosphate. Galactitol + Protein N(pi)-phospho-L-histidine <=> Galactitol 1-phosphate + Protein histidine (R05570, EC 2.7.1.200). Catalysed by galactitol PTS system EIIA component: Thet_0157; galactitol PTS system EIIB component: Thet_0158; galactitol PTS system EIIC component: Thet_0159.
Lactose => alpha-D-Glucose + D-Galactose. Lactose + H2O <=> alpha-D-Glucose + D-Galactose (R01678, EC 3.2.1.23). Catalysed by beta-galactosidase: Thet_1818, Thet_0061.
alpha-D-Glucose <=> alpha-D-Glucose 6-phosphate. ATP + alpha-D-Glucose <=> ADP + alpha-D-Glucose 6-phosphate (R01786, EC 2.7.1.2). Catalysed by glucokinase: Thet_1923, Thet_1853, Thet_0084.
Galactan => D-Galactose. Galactan + H2O <=> D-Galactose + Galactan (R01105, EC 3.2.1.23). Catalysed by beta-galactosidase: Thet_1818, Thet_0061.
alpha-D-Galactosyl-(1->3)-1D-myo-inositol <=> D-Galactose + myo-Inositol. alpha-D-Galactosyl-(1->3)-1D-myo-inositol + H2O <=> myo-Inositol + D-Galactose (R01194, EC 3.2.1.22). Catalysed by alpha-galactosidase: Thet_1819.
Raffinose => Sucrose. Raffinose + H2O <=> D-Galactose + Sucrose (R01103, EC 3.2.1.22). Catalysed by alpha-galactosidase: Thet_1819.
Sucrose => D-Glucose + D-Fructose. Sucrose + H2O <=> D-Fructose + D-Glucose (R00801, EC 3.2.1.20, 3.2.1.26). Catalysed by alpha-glucosidase: Thet_0006; beta-fructofuranosidase: Thet_1795.
Raffinose => Melibiose. Raffinose + H2O <=> Melibiose + D-Fructose (R02410, EC 3.2.1.26). Catalysed by beta-fructofuranosidase: Thet_1795.
Melibiose => D-Galactose + D-Glucose. Melibiose + H2O <=> D-Galactose + D-Glucose (R01101, EC 3.2.1.22). Catalysed by alpha-galactosidase: Thet_1819.
Stachyose => D-Galactose + Raffinose. Stachyose + H2O <=> Raffinose + D-Galactose (R03634, EC 3.2.1.22). Catalysed by alpha-galactosidase: Thet_1819.
Stachyose => D-Gal alpha 1->6D-Gal alpha 1->6D-Glucose. Stachyose + H2O <=> D-Gal alpha 1->6D-Gal alpha 1->6D-Glucose + D-Fructose (R03635, EC 3.2.1.26). Catalysed by beta-fructofuranosidase: Thet_1795.
D-Gal alpha 1->6D-Gal alpha 1->6D-Glucose => Melibiose + D-Galactose. D-Gal alpha 1->6D-Gal alpha 1->6D-Glucose + H2O <=> D-Galactose + Melibiose (R05549, EC 3.2.1.22). Catalysed by alpha-galactosidase: Thet_1819.
D-Glucose 1-phosphate <=> UDP-glucose. UTP + D-Glucose 1-phosphate <=> Diphosphate + UDP-glucose (R00289, EC 2.7.7.9). Catalysed by UTP--glucose-1-phosphate uridylyltransferase: Thet_0697.
D-Glucose 1-phosphate <=> alpha-D-Glucose 6-phosphate (R00959, EC 5.4.2.2). Catalysed by phosphomannomutase / phosphoglucomutase: Thet_0696.
3-beta-D-Galactosyl-sn-glycerol <=> Glycerol + D-Galactose. 3-beta-D-Galactosyl-sn-glycerol + H2O <=> D-Galactose + Glycerol (R01104, EC 3.2.1.22). Catalysed by alpha-galactosidase: Thet_1819.
Epimelibiose <=> D-Mannose + D-Galactose. Epimelibiose + H2O <=> D-Mannose + D-Galactose (R01329, EC 3.2.1.22). Catalysed by alpha-galactosidase: Thet_1819.
Melibiitol <=> D-Sorbitol + D-Galactose. Melibiitol + H2O <=> D-Sorbitol + D-Galactose (R02926, EC 3.2.1.22). Catalysed by alpha-galactosidase: Thet_1819.

[Modules complete in this genome]
UDP-Gal biosynthesis, Gal => UDP-Gal (M00554)
